Cardiolipin Biosynthesis CL(12:0/15:0/22:0/23:1(9Z)) (PW006927)

Organism: Saccharomyces cerevisiae S288C
Source: YMDB

Reactions of these enzymes among the pathway's metabolites:
1. PA(12:0/15:0) + Hydrogen Ion + Cytidine triphosphate => Pyrophosphate + CDP-DG(12:0/15:0); enzyme: Phosphatidate cytidylyltransferase (CDS1), Phosphatidate cytidylyltransferase, mitochondrial (TAM41)
2. CDP-DG(12:0/15:0) + Glycerol 3-phosphate => PGP(16:0/16:0) + Hydrogen Ion + Cytidine monophosphate; enzyme: CDP-diacylglycerol--glycerol-3-phosphate 3-phosphatidyltransferase (PGS1)
3. PGP(16:0/16:0) + water => phosphate + PG(16:0/16:0); enzyme: Phosphatidylglycerophosphatase GEP4, mitochondrial (GEP4)
4. PG(16:0/16:0) + CDP-DG(22:0/23:1(9Z)) => Cytidine monophosphate + Hydrogen Ion + CL(12:0/15:0/22:0/23:1(9Z)); enzyme: Cardiolipin synthase (CRD1)
5. CL(12:0/15:0/22:0/23:1(9Z)) => 1-MLCL(0:0/12:0/15:0/22:0); enzyme: Cld1p (N1P9W4)
6. 2-MLCL(12:0/15:0/22:0/0:0) => CL(12:0/15:0/22:0/23:1(9Z)); enzyme: Taz1p (N1NWI7)

Proteins:
Probable 1-acyl-sn-glycerol-3-phosphate acyltransferase (SLC1, YDL052C, P33333); Glycerol-3-phosphate O-acyltransferase 1 (GPT1, YBL011W, P32784); Glycerol-3-phosphate O-acyltransferase 2 (GPT2, YKR067W, P36148); Lysophospholipid acyltransferase (ALE1, YOR175C, Q08548); CDP-diacylglycerol--glycerol-3-phosphate 3-phosphatidyltransferase (PGS1, YCL004W, P25578); Phosphatidate cytidylyltransferase (CDS1, YBR029C, P38221); Cardiolipin synthase (CRD1, YDL142C, Q07560); Lipase 5 (TGL5, YOR081C, Q12043); Lipase 4 (TGL4, YKR089C, P36165); Phosphatidylglycerophosphatase GEP4, mitochondrial (GEP4, YHR100C, P38812); Taz1p (N1NWI7); Cld1p (N1P9W4); Mitochondrial distribution and morphology protein 35 (MDM35, YKL053C-A, O60200); Mitochondrial distribution and morphology protein 10 (MDM10, YAL010C, P18409); Maintenance of mitochondrial morphology protein 1 (MMM1, YLL006W, P41800); Mitochondrial distribution and morphology protein 34 (MDM34, YGL219C, P53083); Phosphatidate cytidylyltransferase, mitochondrial (TAM41, YGR046W, P53230); Protein UPS1, mitochondrial (UPS1, YLR193C, Q05776); Lysophosphatidic acid:oleoyl-CoA acyltransferase 1 (LOA1, YPR139C, Q06508); Mitochondrial distribution and morphology protein 12 (MDM12, YOL009C, Q92328)

Metabolites:
Coenzyme A; Glycerol 3-phosphate; Pyrophosphate; LPA(16:0/0:0); Cytidine triphosphate; Palmityl-CoA; Dihydroxyacetone phosphate; Cytidine monophosphate; NADPH; NADP; hexadec-2-enoyl-CoA; palmitoyl-CoA; hydron; water; phosphate; PA(16:0/16:1(9Z)); CL(12:0/15:0/22:0/23:1(9Z)); 1-MLCL(0:0/12:0/15:0/22:0); 2-MLCL(12:0/15:0/22:0/0:0); CDP-DG(12:0/15:0); CDP-DG(22:0/23:1(9Z)); PA(12:0/15:0); PGP(16:0/16:0); PG(16:0/16:0); Glycerone phosphate